A KEGG organism pathway
Organism: Vibrio sp. STUT-A11 (Prokaryotes > Bacteria > other Gammaproteobacteria > Vibrio)
Derived from the reference map by orthology, which does not show that the pathway is active here.
Only part of this genome's gene assignments is listed here. (part 2 of 6)

## Reaction sequence 10
* Alternative to steps 3-4: Adenosyl cobyrinate hexaamide <=> Adenosyl cobinamide phosphate. Adenosyl cobyrinate hexaamide + D-1-Aminopropan-2-ol O-phosphate + ATP <=> Adenosyl cobinamide phosphate + ADP + Orthophosphate (R06529, EC 6.3.1.10). Catalysed by adenosylcobinamide-phosphate synthase: VspSTUT11_25310.
5) Adenosyl cobinamide phosphate <=> Adenosine-GDP-cobinamide. Adenosyl cobinamide phosphate + GTP <=> Adenosine-GDP-cobinamide + Diphosphate (R05222, EC 2.7.7.62). Catalysed by adenosylcobinamide kinase / adenosylcobinamide-phosphate guanylyltransferase: cobU.
6) New starting compound: Dimethylbenzimidazole <=> N1-(5-Phospho-alpha-D-ribosyl)-5,6-dimethylbenzimidazole. Nicotinate D-ribonucleotide + Dimethylbenzimidazole <=> Nicotinate + N1-(5-Phospho-alpha-D-ribosyl)-5,6-dimethylbenzimidazole + H+ (R04148, EC 2.4.2.21). Catalysed by nicotinate-nucleotide--dimethylbenzimidazole phosphoribosyltransferase: cobT (VspSTUT11_13900).
7) N1-(5-Phospho-alpha-D-ribosyl)-5,6-dimethylbenzimidazole <=> alpha-Ribazole. N1-(5-Phospho-alpha-D-ribosyl)-5,6-dimethylbenzimidazole + H2O <=> alpha-Ribazole + Orthophosphate (R04594, EC 3.1.3.73). Catalysed by alpha-ribazole phosphatase: VspSTUT11_13930.
8) Adenosine-GDP-cobinamide + alpha-Ribazole <=> Cobamide coenzyme. Cobamide coenzyme + GMP <=> Adenosine-GDP-cobinamide + alpha-Ribazole (R05223, EC 2.7.8.26). Catalysed by adenosylcobinamide-GDP ribazoletransferase: cobS (VspSTUT11_13910).

## Reaction sequence 11
1) D-Glyceraldehyde 3-phosphate + Pyruvate <=> 1-Deoxy-D-xylulose 5-phosphate. Pyruvate + D-Glyceraldehyde 3-phosphate <=> 1-Deoxy-D-xylulose 5-phosphate + CO2 (R05636, EC 2.2.1.7). Catalysed by 1-deoxy-D-xylulose-5-phosphate synthase: dxs (VspSTUT11_23110).
2) 1-Deoxy-D-xylulose 5-phosphate <=> 2-C-Methyl-D-erythritol 4-phosphate. 2-C-Methyl-D-erythritol 4-phosphate + NADP+ <=> 1-Deoxy-D-xylulose 5-phosphate + NADPH + H+ (R05688, EC 1.1.1.267). Catalysed by 1-deoxy-D-xylulose-5-phosphate reductoisomerase: dxr (VspSTUT11_06550).
3) 2-C-Methyl-D-erythritol 4-phosphate <=> 4-(Cytidine 5'-diphospho)-2-C-methyl-D-erythritol. 2-C-Methyl-D-erythritol 4-phosphate + CTP <=> 4-(Cytidine 5'-diphospho)-2-C-methyl-D-erythritol + Diphosphate (R05633, EC 2.7.7.60). Catalysed by 2-C-methyl-D-erythritol 4-phosphate cytidylyltransferase: ispD (VspSTUT11_04290).
4) 4-(Cytidine 5'-diphospho)-2-C-methyl-D-erythritol <=> 2-Phospho-4-(cytidine 5'-diphospho)-2-C-methyl-D-erythritol. 4-(Cytidine 5'-diphospho)-2-C-methyl-D-erythritol + ATP <=> 2-Phospho-4-(cytidine 5'-diphospho)-2-C-methyl-D-erythritol + ADP (R05634, EC 2.7.1.148). Catalysed by 4-diphosphocytidyl-2-C-methyl-D-erythritol kinase: ispE (VspSTUT11_22620).
5) 2-Phospho-4-(cytidine 5'-diphospho)-2-C-methyl-D-erythritol <=> 2-C-Methyl-D-erythritol 2,4-cyclodiphosphate. 2-Phospho-4-(cytidine 5'-diphospho)-2-C-methyl-D-erythritol <=> 2-C-Methyl-D-erythritol 2,4-cyclodiphosphate + CMP (R05637, EC 4.6.1.12). Catalysed by 2-C-methyl-D-erythritol 2,4-cyclodiphosphate synthase: ispF (VspSTUT11_04300).
6) 2-C-Methyl-D-erythritol 2,4-cyclodiphosphate <=> 1-Hydroxy-2-methyl-2-butenyl 4-diphosphate. 2-C-Methyl-D-erythritol 2,4-cyclodiphosphate + 2 Reduced ferredoxin <=> 1-Hydroxy-2-methyl-2-butenyl 4-diphosphate + H2O + 2 Oxidized ferredoxin (R08689, EC 1.17.7.1). Catalysed by (E)-4-hydroxy-3-methylbut-2-enyl-diphosphate synthase: ispG (VspSTUT11_23980). Alternatively: 1-Hydroxy-2-methyl-2-butenyl 4-diphosphate + H2O + Oxidized flavodoxin <=> 2-C-Methyl-D-erythritol 2,4-cyclodiphosphate + Reduced flavodoxin (R10859, EC 1.17.7.3). Catalysed by (E)-4-hydroxy-3-methylbut-2-enyl-diphosphate synthase: ispG.
7) 1-Hydroxy-2-methyl-2-butenyl 4-diphosphate <=> Isopentenyl diphosphate. 1-Hydroxy-2-methyl-2-butenyl 4-diphosphate + 2 Reduced ferredoxin + 2 H+ <=> Isopentenyl diphosphate + 2 Oxidized ferredoxin + H2O (R05884, EC 1.17.7.4). Catalysed by 4-hydroxy-3-methylbut-2-en-1-yl diphosphate reductase: ispH (VspSTUT11_24780).
8) Isopentenyl diphosphate <=> Dimethylallyl diphosphate (R01123, EC 5.3.3.2). Catalysed by isopentenyl-diphosphate Delta-isomerase: fni (VspSTUT11_35470).

## Reaction sequence 12 (genes listed for only part of it)
1) UDP-N-acetyl-alpha-D-glucosamine <=> UDP-3-O-(3-hydroxytetradecanoyl)-N-acetylglucosamine. (3R)-3-Hydroxytetradecanoyl-[acyl-carrier protein] + UDP-N-acetyl-alpha-D-glucosamine <=> Acyl-carrier protein + UDP-3-O-(3-hydroxytetradecanoyl)-N-acetylglucosamine (R04567, EC 2.3.1.129). Catalysed by UDP-N-acetylglucosamine acyltransferase: lpxA (VspSTUT11_06610).
2) UDP-3-O-(3-hydroxytetradecanoyl)-N-acetylglucosamine <=> UDP-3-O-(3-hydroxytetradecanoyl)-D-glucosamine. UDP-3-O-(3-hydroxytetradecanoyl)-N-acetylglucosamine + H2O <=> UDP-3-O-(3-hydroxytetradecanoyl)-D-glucosamine + Acetate (R04587, EC 3.5.1.108). Catalysed by UDP-3-O-[3-hydroxymyristoyl] N-acetylglucosamine deacetylase: lpxC (VspSTUT11_25410).
3) UDP-3-O-(3-hydroxytetradecanoyl)-D-glucosamine <=> UDP-2,3-bis(3-hydroxytetradecanoyl)glucosamine. UDP-3-O-(3-hydroxytetradecanoyl)-D-glucosamine + (3R)-3-Hydroxytetradecanoyl-[acyl-carrier protein] <=> UDP-2,3-bis(3-hydroxytetradecanoyl)glucosamine + Acyl-carrier protein (R04550, EC 2.3.1.191). Catalysed by UDP-3-O-[3-hydroxymyristoyl] glucosamine N-acyltransferase: lpxD (VspSTUT11_06590).
4) UDP-2,3-bis(3-hydroxytetradecanoyl)glucosamine <=> Lipid X. UDP-2,3-bis(3-hydroxytetradecanoyl)glucosamine + H2O <=> UMP + Lipid X (R04549, EC 3.6.1.54). Catalysed by UDP-2,3-diacylglucosamine hydrolase: lpxH (VspSTUT11_18960).
5) UDP-2,3-bis(3-hydroxytetradecanoyl)glucosamine + Lipid X <=> Lipid A disaccharide. UDP-2,3-bis(3-hydroxytetradecanoyl)glucosamine + Lipid X <=> UDP + Lipid A disaccharide (R04606, EC 2.4.1.182). Catalysed by lipid-A-disaccharide synthase: lpxB (VspSTUT11_06620).
6) Lipid A disaccharide <=> 2,3,2'3'-Tetrakis(3-hydroxytetradecanoyl)-D-glucosaminyl-1,6-beta-D-glucosamine 1,4'-bisphosphate. ATP + Lipid A disaccharide <=> ADP + 2,3,2'3'-Tetrakis(3-hydroxytetradecanoyl)-D-glucosaminyl-1,6-beta-D-glucosamine 1,4'-bisphosphate (R04657, EC 2.7.1.130). Catalysed by tetraacyldisaccharide 4'-kinase: lpxK (VspSTUT11_20360).
7) 2,3,2'3'-Tetrakis(3-hydroxytetradecanoyl)-D-glucosaminyl-1,6-beta-D-glucosamine 1,4'-bisphosphate <=> 3-Deoxy-D-manno-octulosonyl-lipid IV(A). Reaction R04658.
8) 3-Deoxy-D-manno-octulosonyl-lipid IV(A) <=> KDO2-lipid IVA. Reaction R05074.
9) KDO2-lipid IVA <=> Lauroyl-KDO2-lipid IV(A). Dodecanoyl-[acyl-carrier protein] + KDO2-lipid IVA <=> Lauroyl-KDO2-lipid IV(A) + Acyl-carrier protein (R05146, EC 2.3.1.241). Catalysed by Kdo2-lipid IVA lauroyltransferase/acyltransferase: lpxL_1 (VspSTUT11_16930), lpxL_2 (VspSTUT11_27850).
10) Lauroyl-KDO2-lipid IV(A) <=> KDO2-lipid A. Tetradecanoyl-[acp] + Lauroyl-KDO2-lipid IV(A) <=> KDO2-lipid A + Acyl-carrier protein (R05075, EC 2.3.1.243). Catalysed by lauroyl-Kdo2-lipid IVA myristoyltransferase: lpxM (VspSTUT11_27600).

## Reaction sequence 13
1) Oxaloacetate <=> Phosphoenolpyruvate. ATP + Oxaloacetate <=> ADP + Phosphoenolpyruvate + CO2 (R00341, EC 4.1.1.49). Catalysed by phosphoenolpyruvate carboxykinase (ATP): pckA (VspSTUT11_28410).
2) Phosphoenolpyruvate <=> 2-Phospho-D-glycerate. Reaction R00658 (eno, VspSTUT11_13010), as in step 9 of reaction sequence 6.
3) 2-Phospho-D-glycerate <=> 3-Phospho-D-glycerate. Reaction R01518 (gpmI), as in step 8 of reaction sequence 6.
4) 3-Phospho-D-glycerate <=> 3-Phospho-D-glyceroyl phosphate. Reaction R01512 (pgk), as in step 7 of reaction sequence 6.
5) 3-Phospho-D-glyceroyl phosphate <=> D-Glyceraldehyde 3-phosphate. Reaction R01061 (VspSTUT11_08040), as in step 6 of reaction sequence 6.
6) D-Glyceraldehyde 3-phosphate <=> Glycerone phosphate. Reaction R01015 (tpiA), as in step 5 of reaction sequence 6.
7) Glycerone phosphate + D-Glyceraldehyde 3-phosphate <=> D-Fructose 1,6-bisphosphate. Reaction R01068 (VspSTUT11_03920), as in step 4 of reaction sequence 6.
8) D-Fructose 1,6-bisphosphate <=> D-Fructose 6-phosphate. D-Fructose 1,6-bisphosphate + H2O <=> D-Fructose 6-phosphate + Orthophosphate (R00762, EC 3.1.3.11). Catalysed by fructose-1,6-bisphosphatase I: fbp (VspSTUT11_26520).

## Reaction sequence 14 (genes listed for only part of it)
1) Chorismate <=> Isochorismate (R01717, EC 5.4.4.2). Catalysed by isochorismate synthase: vibC_1 (VspSTUT11_21380).
2) Isochorismate <=> 2-Succinyl-5-enolpyruvyl-6-hydroxy-3-cyclohexene-1-carboxylate. Isochorismate + 2-Oxoglutarate <=> 2-Succinyl-5-enolpyruvyl-6-hydroxy-3-cyclohexene-1-carboxylate + CO2 (R08165, EC 2.2.1.9). Catalysed by 2-succinyl-5-enolpyruvyl-6-hydroxy-3-cyclohexene-1-carboxylate synthase: menD (VspSTUT11_21020).
3) 2-Succinyl-5-enolpyruvyl-6-hydroxy-3-cyclohexene-1-carboxylate <=> (1R,6R)-6-Hydroxy-2-succinylcyclohexa-2,4-diene-1-carboxylate. Reaction R08166.
4) (1R,6R)-6-Hydroxy-2-succinylcyclohexa-2,4-diene-1-carboxylate <=> 2-Succinylbenzoate. 2-Succinylbenzoate + H2O <=> (1R,6R)-6-Hydroxy-2-succinylcyclohexa-2,4-diene-1-carboxylate (R04031, EC 4.2.1.113). Catalysed by o-succinylbenzoate synthase: menC (VspSTUT11_20990).
5) 2-Succinylbenzoate <=> 2-Succinylbenzoyl-CoA. ATP + 2-Succinylbenzoate + CoA <=> AMP + Diphosphate + 2-Succinylbenzoyl-CoA (R04030, EC 6.2.1.26). Catalysed by o-succinylbenzoate---CoA ligase: VspSTUT11_20980.
6) 2-Succinylbenzoyl-CoA <=> 1,4-Dihydroxy-2-naphthoyl-CoA. 2-Succinylbenzoyl-CoA <=> 1,4-Dihydroxy-2-naphthoyl-CoA + H2O (R07263, EC 4.1.3.36). Catalysed by naphthoate synthase: menB (VspSTUT11_21000).
7) 1,4-Dihydroxy-2-naphthoyl-CoA <=> 1,4-Dihydroxy-2-naphthoate. 1,4-Dihydroxy-2-naphthoyl-CoA + H2O <=> 1,4-Dihydroxy-2-naphthoate + CoA (R07262, EC 3.1.2.28). Catalysed by 1,4-dihydroxy-2-naphthoyl-CoA hydrolase: VspSTUT11_43210.
8) 1,4-Dihydroxy-2-naphthoate + all-trans-Polyprenyl diphosphate <=> Demethylmenaquinol. all-trans-Polyprenyl diphosphate + 1,4-Dihydroxy-2-naphthoate <=> Demethylmenaquinol + Diphosphate + CO2 (R10757, EC 2.5.1.74). Catalysed by 1,4-dihydroxy-2-naphthoate polyprenyltransferase: menA (VspSTUT11_27080).
9) Demethylmenaquinol <=> Menaquinol. Demethylmenaquinol + S-Adenosyl-L-methionine <=> Menaquinol + S-Adenosyl-L-homocysteine (R09736, EC 2.1.1.163). Catalysed by demethylmenaquinone methyltransferase / 2-methoxy-6-polyprenyl-1,4-benzoquinol methylase: ubiE (VspSTUT11_28700).

## Reaction sequence 15
1) Benzoate <=> (1R,6S)-1,6-Dihydroxycyclohexa-2,4-diene-1-carboxylate. Benzoate + NADH + H+ + Oxygen <=> (1R,6S)-1,6-Dihydroxycyclohexa-2,4-diene-1-carboxylate + NAD+ (R05621, EC 1.14.12.10). Catalysed by benzoate/toluate 1,2-dioxygenase reductase component: VspSTUT11_38630.
2) (1R,6S)-1,6-Dihydroxycyclohexa-2,4-diene-1-carboxylate <=> Catechol. (1R,6S)-1,6-Dihydroxycyclohexa-2,4-diene-1-carboxylate + NAD+ <=> Catechol + NADH + CO2 + H+ (R00813, EC 1.3.1.25). Catalysed by dihydroxycyclohexadiene carboxylate dehydrogenase: benD (VspSTUT11_38640).
3) New starting compound: Toluate <=> cis-1,2-Dihydroxy-4-methylcyclohexa-3,5-diene-1-carboxylate. Toluate + Oxygen + NADH + H+ <=> cis-1,2-Dihydroxy-4-methylcyclohexa-3,5-diene-1-carboxylate + NAD+ (R05290, EC 1.14.12.-). Catalysed by benzoate/toluate 1,2-dioxygenase reductase component: VspSTUT11_38630.
4) cis-1,2-Dihydroxy-4-methylcyclohexa-3,5-diene-1-carboxylate <=> 4-Methylcatechol. cis-1,2-Dihydroxy-4-methylcyclohexa-3,5-diene-1-carboxylate + NAD+ <=> 4-Methylcatechol + CO2 + NADH + H+ (R05292, EC 1.3.1.67). Catalysed by dihydroxycyclohexadiene carboxylate dehydrogenase: benD.
5) New starting compound: o-Toluate <=> 1,2-Dihydroxy-6-methylcyclohexa-3,5-dienecarboxylate. o-Toluate + Oxygen + NADH + H+ <=> 1,2-Dihydroxy-6-methylcyclohexa-3,5-dienecarboxylate + NAD+ (R05428, EC 1.14.12.-). Catalysed by benzoate/toluate 1,2-dioxygenase reductase component: VspSTUT11_38630.
6) 1,2-Dihydroxy-6-methylcyclohexa-3,5-dienecarboxylate <=> 2,3-Dihydroxytoluene. 1,2-Dihydroxy-6-methylcyclohexa-3,5-dienecarboxylate + NAD+ <=> 2,3-Dihydroxytoluene + NADH + CO2 + H+ (R05314, EC 1.3.1.68). Catalysed by dihydroxycyclohexadiene carboxylate dehydrogenase: benD.
7) New starting compound: m-Methylbenzoate <=> 1,6-Dihydroxy-5-methylcyclohexa-2,4-dienecarboxylate. m-Methylbenzoate + NADH + Oxygen + H+ <=> 1,6-Dihydroxy-5-methylcyclohexa-2,4-dienecarboxylate + NAD+ (R05665, EC 1.14.12.-). Catalysed by benzoate/toluate 1,2-dioxygenase reductase component: VspSTUT11_38630.
8) 1,6-Dihydroxy-5-methylcyclohexa-2,4-dienecarboxylate <=> 2,3-Dihydroxytoluene. 1,6-Dihydroxy-5-methylcyclohexa-2,4-dienecarboxylate + NAD+ <=> 2,3-Dihydroxytoluene + CO2 + NADH + H+ (R05309, EC 1.3.1.-). Catalysed by dihydroxycyclohexadiene carboxylate dehydrogenase: benD.

## Reaction sequence 16
1) Phosphoenolpyruvate + D-Erythrose 4-phosphate <=> 2-Dehydro-3-deoxy-D-arabino-heptonate 7-phosphate. Phosphoenolpyruvate + D-Erythrose 4-phosphate + H2O <=> 2-Dehydro-3-deoxy-D-arabino-heptonate 7-phosphate + Orthophosphate (R01826, EC 2.5.1.54). Catalysed by 3-deoxy-7-phosphoheptulonate synthase: VspSTUT11_16110, VspSTUT11_37910.
2) 2-Dehydro-3-deoxy-D-arabino-heptonate 7-phosphate <=> 3-Dehydroquinate. 2-Dehydro-3-deoxy-D-arabino-heptonate 7-phosphate <=> 3-Dehydroquinate + Orthophosphate (R03083, EC 4.2.3.4). Catalysed by 3-dehydroquinate synthase: aroB (VspSTUT11_02600).
3) 3-Dehydroquinate <=> 3-Dehydroshikimate. 3-Dehydroquinate <=> 3-Dehydroshikimate + H2O (R03084, EC 4.2.1.10). Catalysed by 3-dehydroquinate dehydratase II: aroQ (VspSTUT11_01410).
4) 3-Dehydroshikimate <=> Shikimate. Shikimate + NADP+ <=> 3-Dehydroshikimate + NADPH + H+ (R02413, EC 1.1.1.25). Catalysed by shikimate dehydrogenase: aroE (VspSTUT11_29240).
5) Shikimate <=> Shikimate 3-phosphate. ATP + Shikimate <=> ADP + Shikimate 3-phosphate (R02412, EC 2.7.1.71). Catalysed by shikimate kinase: aroK (VspSTUT11_02590).
6) Shikimate 3-phosphate <=> 5-O-(1-Carboxyvinyl)-3-phosphoshikimate. Phosphoenolpyruvate + Shikimate 3-phosphate <=> Orthophosphate + 5-O-(1-Carboxyvinyl)-3-phosphoshikimate (R03460, EC 2.5.1.19). Catalysed by 3-phosphoshikimate 1-carboxyvinyltransferase: aroA (VspSTUT11_20030).
7) 5-O-(1-Carboxyvinyl)-3-phosphoshikimate <=> Chorismate. 5-O-(1-Carboxyvinyl)-3-phosphoshikimate <=> Chorismate + Orthophosphate (R01714, EC 4.2.3.5). Catalysed by chorismate synthase: aroC (VspSTUT11_07620).

## Reaction sequence 17
1) L-Glutamine <=> Carbamoyl phosphate. 2 ATP + L-Glutamine + HCO3- + H2O <=> 2 ADP + Orthophosphate + L-Glutamate + Carbamoyl phosphate (R00575, EC 6.3.5.5). Catalysed by carbamoyl-phosphate synthase large subunit: carB (VspSTUT11_25350); carbamoyl-phosphate synthase small subunit: carA (VspSTUT11_25360).
2) Carbamoyl phosphate <=> N-Carbamoyl-L-aspartate. Carbamoyl phosphate + L-Aspartate <=> Orthophosphate + N-Carbamoyl-L-aspartate (R01397, EC 2.1.3.2). Catalysed by aspartate carbamoyltransferase catalytic subunit: pyrB (VspSTUT11_03460); aspartate carbamoyltransferase regulatory subunit: pyrI (VspSTUT11_03450).
3) N-Carbamoyl-L-aspartate <=> (S)-Dihydroorotate. (S)-Dihydroorotate + H2O <=> N-Carbamoyl-L-aspartate (R01993, EC 3.5.2.3). Catalysed by dihydroorotase: pyrC_1 (VspSTUT11_24300).
4) (S)-Dihydroorotate <=> Orotate. (S)-Dihydroorotate + Quinone <=> Orotate + Hydroquinone (R01868, EC 1.3.5.2). Catalysed by dihydroorotate dehydrogenase: pyrD_1 (VspSTUT11_15970). Alternatively: (S)-Dihydroorotate + NAD+ <=> Orotate + H+ + NADH (R01869, EC 1.3.1.14). Catalysed by dihydroorotate dehydrogenase electron transfer subunit: pyrK (VspSTUT11_24320); dihydroorotate dehydrogenase (NAD+) catalytic subunit: pyrD_2 (VspSTUT11_24310).
5) Orotate + 5-Phospho-alpha-D-ribose 1-diphosphate <=> Orotidine 5'-phosphate. Orotidine 5'-phosphate + Diphosphate <=> Orotate + 5-Phospho-alpha-D-ribose 1-diphosphate (R01870, EC 2.4.2.10). Catalysed by orotate phosphoribosyltransferase: pyrE (VspSTUT11_27860).
6) Orotidine 5'-phosphate <=> UMP. Orotidine 5'-phosphate <=> UMP + CO2 (R00965, EC 4.1.1.23). Catalysed by orotidine-5'-phosphate decarboxylase: pyrF (VspSTUT11_09880).

## Reaction sequence 18
1) D-Erythrose 4-phosphate <=> 4-Phospho-D-erythronate. D-Erythrose 4-phosphate + NAD+ + H2O <=> 4-Phospho-D-erythronate + NADH + H+ (R01825, EC 1.2.1.72). Catalysed by D-erythrose 4-phosphate dehydrogenase: epd (VspSTUT11_03900).
2) 4-Phospho-D-erythronate <=> 2-Oxo-3-hydroxy-4-phosphobutanoate. 4-Phospho-D-erythronate + NAD+ <=> 2-Oxo-3-hydroxy-4-phosphobutanoate + NADH + H+ (R04210, EC 1.1.1.290). Catalysed by erythronate-4-phosphate dehydrogenase: pdxB (VspSTUT11_07770).
3) 2-Oxo-3-hydroxy-4-phosphobutanoate <=> O-Phospho-4-hydroxy-L-threonine. O-Phospho-4-hydroxy-L-threonine + 2-Oxoglutarate <=> 2-Oxo-3-hydroxy-4-phosphobutanoate + L-Glutamate (R05085, EC 2.6.1.52). Catalysed by phosphoserine aminotransferase: serC (VspSTUT11_18170).
4) O-Phospho-4-hydroxy-L-threonine <=> 2-Amino-3-oxo-4-phosphonooxybutyrate. O-Phospho-4-hydroxy-L-threonine + NAD+ <=> 2-Amino-3-oxo-4-phosphonooxybutyrate + NADH + H+ (R05681, EC 1.1.1.262). Catalysed by 4-hydroxythreonine-4-phosphate dehydrogenase: pdxA_1 (VspSTUT11_26300).
5) 2-Amino-3-oxo-4-phosphonooxybutyrate <=> 3-Amino-2-oxopropyl phosphate. 2-Amino-3-oxo-4-phosphonooxybutyrate <=> 3-Amino-2-oxopropyl phosphate + CO2 (R07406, EC 1.1.1.262). Catalysed by 4-hydroxythreonine-4-phosphate dehydrogenase: pdxA_1.
6) 3-Amino-2-oxopropyl phosphate <=> Pyridoxine phosphate. 3-Amino-2-oxopropyl phosphate + 1-Deoxy-D-xylulose 5-phosphate <=> Pyridoxine phosphate + Orthophosphate + 2 H2O (R05838, EC 2.6.99.2). Catalysed by pyridoxine 5-phosphate synthase: pdxJ (VspSTUT11_04200).
7) Pyridoxine phosphate <=> Pyridoxal phosphate. Pyridoxine phosphate + Oxygen <=> Hydrogen peroxide + Pyridoxal phosphate (R00278, EC 1.4.3.5). Catalysed by pyridoxamine 5'-phosphate oxidase: pdxH (VspSTUT11_33850).

## Reaction sequence 19
1) Betaine <=> N,N-Dimethylglycine. Betaine + NADH + H+ + Oxygen <=> N,N-Dimethylglycine + NAD+ + Formaldehyde + H2O (R13016, EC 1.14.13.251). Catalysed by glycine betaine monooxygenase B: gbcB_1 (VspSTUT11_14360), gbcB_2 (VspSTUT11_45440).
2) N,N-Dimethylglycine <=> Sarcosine. N,N-Dimethylglycine + 2 Oxidized ferredoxin + H2O <=> Sarcosine + Formaldehyde + 2 Reduced ferredoxin + 2 H+ (R13028, EC 1.5.7.3). Catalysed by N,N-dimethylglycine/sarcosine dehydrogenase: dgcA (VspSTUT11_45590).
3) Sarcosine <=> Glycine. Sarcosine + H2O + Oxygen <=> Glycine + Formaldehyde + Hydrogen peroxide (R00610, EC 1.5.3.1). Catalysed by sarcosine oxidase: solA (VspSTUT11_30650); sarcosine oxidase, subunit beta: soxB-1 (VspSTUT11_45420); sarcosine oxidase, subunit delta: soxD (VspSTUT11_45410); sarcosine oxidase, subunit gamma: soxG (VspSTUT11_45390). Alternatively: Sarcosine + Tetrahydrofolate + Oxygen <=> Glycine + 5,10-Methylenetetrahydrofolate + Hydrogen peroxide (R12967, EC 1.5.3.24). Catalysed by sarcosine oxidase, subunit beta: soxB-1; sarcosine oxidase, subunit delta: soxD; sarcosine oxidase, subunit gamma: soxG. Alternatively: Sarcosine + 2 Oxidized ferredoxin + H2O <=> Glycine + Formaldehyde + 2 Reduced ferredoxin + 2 H+ (R13029, EC 1.5.7.3). Catalysed by N,N-dimethylglycine/sarcosine dehydrogenase: dgcA.
4) Glycine <=> L-Serine. 5,10-Methylenetetrahydrofolate + Glycine + H2O <=> Tetrahydrofolate + L-Serine (R00945, EC 2.1.2.1). Catalysed by glycine hydroxymethyltransferase: glyA1 (VspSTUT11_22860), glyA2_1 (VspSTUT11_43770), glyA2_2 (VspSTUT11_45430).
5) L-Serine <=> Pyruvate. L-Serine <=> Pyruvate + Ammonia (R00220, EC 4.3.1.19). Catalysed by threonine dehydratase: ilvA (VspSTUT11_29520).

## Reaction sequence 20
1) D-Fructose 6-phosphate <=> D-Glucosamine 6-phosphate. L-Glutamine + D-Fructose 6-phosphate <=> L-Glutamate + D-Glucosamine 6-phosphate (R00768, EC 2.6.1.16). Catalysed by glutamine---fructose-6-phosphate transaminase (isomerizing): glmS (VspSTUT11_26110).
2) D-Glucosamine 6-phosphate <=> alpha-D-Glucosamine 1-phosphate. alpha-D-Glucosamine 1-phosphate <=> D-Glucosamine 6-phosphate (R02060, EC 5.4.2.10). Catalysed by phosphoglucosamine mutase: glmM (VspSTUT11_05300).
3) alpha-D-Glucosamine 1-phosphate <=> N-Acetyl-alpha-D-glucosamine 1-phosphate. Acetyl-CoA + alpha-D-Glucosamine 1-phosphate <=> CoA + N-Acetyl-alpha-D-glucosamine 1-phosphate (R05332, EC 2.3.1.157). Catalysed by bifunctional UDP-N-acetylglucosamine pyrophosphorylase / glucosamine-1-phosphate N-acetyltransferase: glmU (VspSTUT11_29550).
4) N-Acetyl-alpha-D-glucosamine 1-phosphate <=> UDP-N-acetyl-alpha-D-glucosamine. UTP + N-Acetyl-alpha-D-glucosamine 1-phosphate <=> Diphosphate + UDP-N-acetyl-alpha-D-glucosamine (R00416, EC 2.7.7.23). Catalysed by bifunctional UDP-N-acetylglucosamine pyrophosphorylase / glucosamine-1-phosphate N-acetyltransferase: glmU.
5) UDP-N-acetyl-alpha-D-glucosamine <=> UDP-N-acetyl-3-(1-carboxyvinyl)-D-glucosamine. Phosphoenolpyruvate + UDP-N-acetyl-alpha-D-glucosamine <=> UDP-N-acetyl-3-(1-carboxyvinyl)-D-glucosamine + Orthophosphate (R00660, EC 2.5.1.7). Catalysed by UDP-N-acetylglucosamine 1-carboxyvinyltransferase: murA (VspSTUT11_03420).
6) UDP-N-acetyl-3-(1-carboxyvinyl)-D-glucosamine <=> UDP-N-acetylmuramate. UDP-N-acetylmuramate + NAD+ <=> UDP-N-acetyl-3-(1-carboxyvinyl)-D-glucosamine + NADH + H+ (R03191, EC 1.3.1.98). Catalysed by UDP-N-acetylmuramate dehydrogenase: murB (VspSTUT11_01090). Alternatively: UDP-N-acetylmuramate + NADP+ <=> UDP-N-acetyl-3-(1-carboxyvinyl)-D-glucosamine + NADPH + H+ (R03192, EC 1.3.1.98). Catalysed by UDP-N-acetylmuramate dehydrogenase: murB.

## Reaction sequence 21 (genes listed for only part of it)
1) GTP <=> Formamidopyrimidine nucleoside triphosphate. GTP + H2O <=> Formamidopyrimidine nucleoside triphosphate (R00428, EC 3.5.4.16). Catalysed by GTP cyclohydrolase IA: folE (VspSTUT11_38020).
2) Formamidopyrimidine nucleoside triphosphate <=> 2,5-Diaminopyrimidine nucleoside triphosphate. Formamidopyrimidine nucleoside triphosphate + H2O <=> 2,5-Diaminopyrimidine nucleoside triphosphate + Formate (R05046, EC 3.5.4.16). Catalysed by GTP cyclohydrolase IA: folE.
3) 2,5-Diaminopyrimidine nucleoside triphosphate <=> 2,5-Diamino-6-(5'-triphosphoryl-3',4'-trihydroxy-2'-oxopentyl)-amino-4-oxopyrimidine (R05048, EC 3.5.4.16). Catalysed by GTP cyclohydrolase IA: folE.
4) 2,5-Diamino-6-(5'-triphosphoryl-3',4'-trihydroxy-2'-oxopentyl)-amino-4-oxopyrimidine <=> 7,8-Dihydroneopterin 3'-triphosphate. 7,8-Dihydroneopterin 3'-triphosphate + H2O <=> 2,5-Diamino-6-(5'-triphosphoryl-3',4'-trihydroxy-2'-oxopentyl)-amino-4-oxopyrimidine (R04639, EC 3.5.4.16). Catalysed by GTP cyclohydrolase IA: folE.
5) 7,8-Dihydroneopterin 3'-triphosphate <=> 6-Carboxy-5,6,7,8-tetrahydropterin. Reaction R09959.
6) 6-Carboxy-5,6,7,8-tetrahydropterin <=> 7-Carboxy-7-carbaguanine. 6-Carboxy-5,6,7,8-tetrahydropterin <=> 7-Carboxy-7-carbaguanine + Ammonia (R10002, EC 4.3.99.3). Catalysed by 7-carboxy-7-deazaguanine synthase: queE (VspSTUT11_16280).
7) 7-Carboxy-7-carbaguanine <=> 7-Cyano-7-carbaguanine. 2 ATP + Ammonia + 7-Carboxy-7-carbaguanine <=> 2 AMP + 2 Diphosphate + 7-Cyano-7-carbaguanine (R09978, EC 6.3.4.20). Catalysed by 7-cyano-7-deazaguanine synthase: queC (VspSTUT11_16270).
8) 7-Cyano-7-carbaguanine <=> 7-Aminomethyl-7-carbaguanine. 7-Aminomethyl-7-carbaguanine + 2 NADP+ <=> 7-Cyano-7-carbaguanine + 2 NADPH + 2 H+ (R07605, EC 1.7.1.13). Catalysed by 7-cyano-7-deazaguanine reductase: queF (VspSTUT11_22970).

## Reaction sequence 22 (genes listed for only part of it)
1) Sulfur-carrier protein <=> Adenylyl-[sulfur-carrier protein]. Reaction R07459.
2) Adenylyl-[sulfur-carrier protein] <=> Thiocarboxy-[sulfur-carrier protein]. [Enzyme]-S-sulfanylcysteine + Adenylyl-[sulfur-carrier protein] + Reduced acceptor <=> AMP + Thiocarboxy-[sulfur-carrier protein] + [Enzyme]-cysteine + Acceptor (R07461, EC 2.8.1.4). Catalysed by tRNA uracil 4-sulfurtransferase: thiI (VspSTUT11_23060).
3) New starting compound: L-Tyrosine <=> Iminoglycine. L-Tyrosine + S-Adenosyl-L-methionine + Reduced acceptor <=> Iminoglycine + 4-Cresol + 5'-Deoxyadenosine + L-Methionine + Acceptor (R10246, EC 4.1.99.19). Catalysed by 2-iminoacetate synthase: thiH (VspSTUT11_00270).
4) 1-Deoxy-D-xylulose 5-phosphate + Iminoglycine + Thiocarboxy-[sulfur-carrier protein] <=> 2-[(2R,5Z)-2-Carboxy-4-methylthiazol-5(2H)-ylidene]ethyl phosphate. 1-Deoxy-D-xylulose 5-phosphate + Iminoglycine + Thiocarboxy-[sulfur-carrier protein] <=> 2-[(2R,5Z)-2-Carboxy-4-methylthiazol-5(2H)-ylidene]ethyl phosphate + Sulfur-carrier protein + 2 H2O (R10247, EC 2.8.1.10). Catalysed by thiazole synthase: thiG (VspSTUT11_00260).
5) 2-[(2R,5Z)-2-Carboxy-4-methylthiazol-5(2H)-ylidene]ethyl phosphate <=> 2-(2-Carboxy-4-methylthiazol-5-yl)ethyl phosphate. Reaction R09977.
6) New starting compound: Aminoimidazole ribotide <=> 4-Amino-2-methyl-5-(phosphooxymethyl)pyrimidine. Aminoimidazole ribotide + S-Adenosyl-L-methionine <=> 4-Amino-2-methyl-5-(phosphooxymethyl)pyrimidine + 5'-Deoxyadenosine + L-Methionine + Formate + CO (R03472, EC 4.1.99.17). Catalysed by phosphomethylpyrimidine synthase: thiC (VspSTUT11_00220).
7) 4-Amino-2-methyl-5-(phosphooxymethyl)pyrimidine <=> 4-Amino-5-hydroxymethyl-2-methylpyrimidine diphosphate. Reaction R04509.
8) 4-Amino-5-hydroxymethyl-2-methylpyrimidine diphosphate + 2-(2-Carboxy-4-methylthiazol-5-yl)ethyl phosphate <=> Thiamin monophosphate. 4-Amino-5-hydroxymethyl-2-methylpyrimidine diphosphate + 2-(2-Carboxy-4-methylthiazol-5-yl)ethyl phosphate <=> Thiamin monophosphate + Diphosphate + CO2 (R10712, EC 2.5.1.3). Catalysed by thiamine-phosphate pyrophosphorylase: thiE_1 (VspSTUT11_00230), thiE_2 (VspSTUT11_34660).
9) Thiamin monophosphate <=> Thiamin diphosphate. ATP + Thiamin monophosphate <=> ADP + Thiamin diphosphate (R00617, EC 2.7.4.16). Catalysed by thiamine-monophosphate kinase: thiL (VspSTUT11_23130).

## Reaction sequence 23 (genes listed for only part of it)
1) 2-Oxoglutarate + Enzyme N6-(lipoyl)lysine => [Dihydrolipoyllysine-residue succinyltransferase] S-succinyldihydrolipoyllysine. 2-Oxoglutarate + Thiamin diphosphate <=> 3-Carboxy-1-hydroxypropyl-ThPP + CO2 (R00621, EC 1.2.4.2). Catalysed by 2-oxoglutarate dehydrogenase E1 component: sucA (VspSTUT11_21720). Then: 3-Carboxy-1-hydroxypropyl-ThPP + Enzyme N6-(lipoyl)lysine <=> [Dihydrolipoyllysine-residue succinyltransferase] S-succinyldihydrolipoyllysine + Thiamin diphosphate (R03316, EC 1.2.4.2). Catalysed by 2-oxoglutarate dehydrogenase E1 component: sucA. Alternatively: 2-Oxoglutarate + Enzyme N6-(lipoyl)lysine <=> [Dihydrolipoyllysine-residue succinyltransferase] S-succinyldihydrolipoyllysine + CO2 (R01700, EC 1.2.4.2). Catalysed by 2-oxoglutarate dehydrogenase E1 component: sucA.
2) [Dihydrolipoyllysine-residue succinyltransferase] S-succinyldihydrolipoyllysine => Succinyl-CoA + Enzyme N6-(dihydrolipoyl)lysine. Reaction R02570.
3) Enzyme N6-(dihydrolipoyl)lysine <=> Enzyme N6-(lipoyl)lysine. Enzyme N6-(dihydrolipoyl)lysine + NAD+ <=> Enzyme N6-(lipoyl)lysine + NADH + H+ (R07618, EC 1.8.1.4). Catalysed by dihydrolipoyl dehydrogenase: lpd (VspSTUT11_04770).
4) Succinyl-CoA <=> Succinate. ATP + Succinate + CoA <=> ADP + Orthophosphate + Succinyl-CoA (R00405, EC 6.2.1.5). Catalysed by succinyl-CoA synthetase beta subunit: sucC (VspSTUT11_21700).
5) Succinate <=> Fumarate. Quinone + Succinate <=> Hydroquinone + Fumarate (R02164, EC 1.3.5.1). Catalysed by succinate dehydrogenase cytochrome b subunit: sdhC (VspSTUT11_21760); succinate dehydrogenase membrane anchor subunit: VspSTUT11_21750; succinate dehydrogenase subunit C: frdC (VspSTUT11_01730); succinate dehydrogenase subunit D: frdD (VspSTUT11_01720).
6) Fumarate <=> (S)-Malate. (S)-Malate <=> Fumarate + H2O (R01082, EC 4.2.1.2). Catalysed by fumarate hydratase, class II: fumC (VspSTUT11_01480).
7) (S)-Malate <=> Oxaloacetate. (S)-Malate + NAD+ <=> Oxaloacetate + NADH + H+ (R00342, EC 1.1.1.37). Catalysed by malate dehydrogenase: mdh (VspSTUT11_26420). Alternatively: (S)-Malate + Quinone <=> Oxaloacetate + Hydroquinone (R00361, EC 1.1.5.4). Catalysed by malate dehydrogenase (quinone): mqo (VspSTUT11_14550).

## Reaction sequence 24 (genes listed for only part of it)
1) Chorismate <=> 4-Hydroxybenzoate. 4-Hydroxybenzoate + Pyruvate <=> Chorismate (R01302, EC 4.1.3.40). Catalysed by chorismate lyase: ubiC (VspSTUT11_00930).
2) 4-Hydroxybenzoate + all-trans-Polyprenyl diphosphate <=> 4-Hydroxy-3-polyprenylbenzoate. all-trans-Polyprenyl diphosphate + 4-Hydroxybenzoate <=> 4-Hydroxy-3-polyprenylbenzoate + Diphosphate (R05000, EC 2.5.1.39). Catalysed by 4-hydroxybenzoate polyprenyltransferase: ubiA (VspSTUT11_00940).
3) 4-Hydroxy-3-polyprenylbenzoate <=> 2-Polyprenylphenol. 2-Polyprenylphenol + CO2 <=> 4-Hydroxy-3-polyprenylbenzoate (R04985, EC 4.1.1.98). Catalysed by 4-hydroxy-3-polyprenylbenzoate decarboxylase: ubiD (VspSTUT11_00480); flavin prenyltransferase: ubiX (VspSTUT11_26500).
4) 2-Polyprenylphenol <=> 2-Polyprenyl-6-hydroxyphenol. Reaction R08768.
5) 2-Polyprenyl-6-hydroxyphenol <=> 2-Polyprenyl-6-methoxyphenol. 2-Polyprenyl-6-hydroxyphenol + S-Adenosyl-L-methionine <=> 2-Polyprenyl-6-methoxyphenol + S-Adenosyl-L-homocysteine (R08769, EC 2.1.1.222). Catalysed by 2-polyprenyl-6-hydroxyphenyl methylase / 3-demethylubiquinone-9 3-methyltransferase: ubiG (VspSTUT11_10680).
6) 2-Polyprenyl-6-methoxyphenol <=> 2-Methoxy-6-all-trans-polyprenyl-1,4-benzoquinol. Reaction R12658.
7) 2-Methoxy-6-all-trans-polyprenyl-1,4-benzoquinol <=> 5-Methoxy-2-methyl-3-(all-trans-polyprenyl)benzene-1,4-diol. S-Adenosyl-L-methionine + 2-Methoxy-6-all-trans-polyprenyl-1,4-benzoquinol <=> S-Adenosyl-L-homocysteine + 5-Methoxy-2-methyl-3-(all-trans-polyprenyl)benzene-1,4-diol (R09737, EC 2.1.1.201). Catalysed by demethylmenaquinone methyltransferase / 2-methoxy-6-polyprenyl-1,4-benzoquinol methylase: ubiE.
8) 5-Methoxy-2-methyl-3-(all-trans-polyprenyl)benzene-1,4-diol <=> 3-Demethylubiquinol. Reaction R12067.
9) 3-Demethylubiquinol <=> Ubiquinol. S-Adenosyl-L-methionine + 3-Demethylubiquinol <=> S-Adenosyl-L-homocysteine + Ubiquinol (R12657, EC 2.1.1.64). Catalysed by 2-polyprenyl-6-hydroxyphenyl methylase / 3-demethylubiquinone-9 3-methyltransferase: ubiG.

## Reaction sequence 25
1) L-Glutamate <=> N-Acetyl-L-glutamate. Acetyl-CoA + L-Glutamate <=> CoA + N-Acetyl-L-glutamate (R00259, EC 2.3.1.1). Catalysed by argininosuccinate lyase / amino-acid N-acetyltransferase: argH (VspSTUT11_02500); amino-acid N-acetyltransferase: argA (VspSTUT11_06020).
2) N-Acetyl-L-glutamate <=> N-Acetyl-L-glutamate 5-phosphate. ATP + N-Acetyl-L-glutamate <=> ADP + N-Acetyl-L-glutamate 5-phosphate (R02649, EC 2.7.2.8). Catalysed by acetylglutamate kinase: argB (VspSTUT11_02480).
3) N-Acetyl-L-glutamate 5-phosphate <=> N-Acetyl-L-glutamate 5-semialdehyde. N-Acetyl-L-glutamate 5-semialdehyde + Orthophosphate + NADP+ <=> N-Acetyl-L-glutamate 5-phosphate + NADPH + H+ (R03443, EC 1.2.1.38). Catalysed by N-acetyl-gamma-glutamyl-phosphate reductase: argC (VspSTUT11_02470).
4) N-Acetyl-L-glutamate 5-semialdehyde <=> N-Acetylornithine. N-Acetylornithine + 2-Oxoglutarate <=> N-Acetyl-L-glutamate 5-semialdehyde + L-Glutamate (R02283, EC 2.6.1.11). Catalysed by acetylornithine/N-succinyldiaminopimelate aminotransferase: argD.
5) N-Acetylornithine <=> L-Ornithine. N-Acetylornithine + H2O <=> Acetate + L-Ornithine (R00669, EC 3.5.1.16). Catalysed by acetylornithine deacetylase: argE (VspSTUT11_02460).

## Reaction sequence 26
1) IMP <=> Xanthosine 5'-phosphate. IMP + NAD+ + H2O <=> Xanthosine 5'-phosphate + NADH + H+ (R01130, EC 1.1.1.205). Catalysed by IMP dehydrogenase: guaB (VspSTUT11_23890).
2) Xanthosine 5'-phosphate <=> GMP. ATP + Xanthosine 5'-phosphate + Ammonia <=> AMP + Diphosphate + GMP (R01230, EC 6.3.5.2). Catalysed by GMP synthase (glutamine-hydrolysing): guaA (VspSTUT11_23880). Alternatively: ATP + Xanthosine 5'-phosphate + L-Glutamine + H2O <=> AMP + Diphosphate + GMP + L-Glutamate (R01231, EC 6.3.5.2). Catalysed by GMP synthase (glutamine-hydrolysing): guaA.
3) GMP <=> GDP. ATP + GMP <=> ADP + GDP (R00332, EC 2.7.4.8). Catalysed by guanylate kinase: gmk (VspSTUT11_28080).
4) GDP <=> GTP. ATP + GDP <=> ADP + GTP (R00330, EC 2.7.4.6). Catalysed by nucleoside-diphosphate kinase: ndk (VspSTUT11_24020).

## Reaction sequence 27
1) UMP <=> UDP. ATP + UMP <=> ADP + UDP (R00158, EC 2.7.4.22). Catalysed by uridylate kinase: pyrH (VspSTUT11_06510).

The pathway described above: Metabolic pathways - Vibrio sp. STUT-A11
KEGG pathway vib01100
